Pathway: Biosynthesis of unsaturated fatty acids - Pseudonocardia sp. EC080625-04
KEGG pathway psee01040
Organism: Pseudonocardia sp. EC080625-04 (Prokaryotes > Bacteria > Actinomycetota > Pseudonocardia)
Derived from the reference map by orthology, which does not show that the pathway is active here.
Class: Metabolism > Lipid metabolism

Reactions
  Palmitoyl-CoA => Hexadecanoic acid. Palmitoyl-CoA + H2O <=> CoA + Hexadecanoic acid (R01274, EC 3.1.2.20). Catalysed by acyl-CoA thioesterase II: FRP1_15240.
  Stearoyl-CoA => Oleoyl-CoA. Stearoyl-CoA + 2 Ferrocytochrome b5 + Oxygen + 2 H+ <=> Oleoyl-CoA + 2 Ferricytochrome b5 + 2 H2O (R02222, EC 1.14.19.1). Catalysed by stearoyl-CoA desaturase (Delta-9 desaturase): FRP1_09765, FRP1_03095.
  Links Stearoyl-CoA and Oleoyl-CoA. Stearoyl-CoA + NADPH + H+ + Oxygen <=> Oleoyl-CoA + NADP+ + 2 H2O (R12048, EC 1.14.19.-). Catalysed by NADPH-dependent stearoyl-CoA 9-desaturase: FRP1_17110, FRP1_05585; stearoyl-CoA 9-desaturase NADPH oxidoreductase: FRP1_05580, FRP1_17115.
  Palmitoyl-CoA => Palmitoleoyl-CoA. Palmitoyl-CoA + 2 Ferrocytochrome b5 + Oxygen + 2 H+ <=> Palmitoleoyl-CoA + 2 Ferricytochrome b5 + 2 H2O (R12173, EC 1.14.19.1). Catalysed by stearoyl-CoA desaturase (Delta-9 desaturase): FRP1_09765, FRP1_03095.
